1898205.8 (emmamglass/ProbioticsAndWomensHealth): Terpenoid backbone biosynthesis
Organism: Oscillospiraceae bacterium
12 reactions and 14 genes.
The model file names no subsystems; reactions are grouped by the subsystem or pathway that their identifiers have in BiGG, VMH, KEGG or MetaCyc, so a group may be only a fragment of its pathway.
Gene identifiers with a prefix, such as capr:EQM14_08150, appear to be sequence matches in KEGG and can belong to other species.

1. 1-Deoxy-D-xylulose-5-phosphate isomeroreductase (rxn19646_c), EC 1.1.1.267
   2-C-methyl-D-erythritol4-phosphate + NADP <=> 1-deoxy-D-xylulose5-phosphate + NADPH + H+  (cytosol)
   Genes: capr:EQM14_08150

2. 2-C-methyl-D-erythritol 2,4-cyclodiphosphate synthase (rxn28646_c), EC 4.6.1.12
   2-C-methyl-D-erythritol2-4-cyclodiphosphate + CMP => 2-phospho-4--cytidine5-diphospho-2-C-methyl-D-erythritol  (cytosol)
   Genes: ruk:A4V00_12725

3. Cdp-Me Kinase (rxn27525_c), EC 2.7.1.148
   4--cytidine5-diphospho-2-C-methyl-D-erythritol + ATP <=> ADP + H+ + 2-phospho-4--cytidine5-diphospho-2-C-methyl-D-erythritol  (cytosol)
   Genes: rbp:B6259_03470

4. (E)-4-hydroxy-3-methylbut-2-en-1-yl-diphosphate:oxidized ferredoxin (rxn32619_c), EC 1.17.7.1
   2 H+ + 2-C-methyl-D-erythritol2-4-cyclodiphosphate + 2 Reducedferredoxin <=> H2O + 1-Hydroxy-2-methyl-2-butenyl 4-diphosphate + 2 Oxidizedferredoxin  (cytosol)
   Genes: rbp:B6259_05380

5. (E)-4-hydroxy-3-methylbut-2-en-1-yl diphosphate reductase (rxn26481_c), EC 1.17.1.2
   1-Hydroxy-2-methyl-2-butenyl 4-diphosphate + NADH + H+ => DMAPP + H2O + NAD  (cytosol)
   Genes: mtho:MOTHE_c13140 or tfr:BR63_04245 or sth:STH1670

6. Isopentenylpyrophosphate Isomerase (rxn19936_c), EC 5.3.3.2
   Isopentenyldiphosphate <=> DMAPP  (cytosol)
   Genes: piv:NCTC13079_01562

7. (2E,6E)-farnesyl diphosphate synthetase (rxn38135_c), EC 2.5.1.1
   Isopentenyldiphosphate + DMAPP => PPi + H+ + Geranyldiphosphate  (cytosol)
   Genes: capr:EQM14_07735

8. (2E,6E)-farnesyl diphosphate synthase (rxn38104_c), EC 2.5.1.10
   Geranyldiphosphate + Isopentenyldiphosphate => PPi + H+ + Farnesyldiphosphate  (cytosol)
   Genes: capr:EQM14_07735

9. Heppp Synthase (rxn29019_c), EC 2.5.1.30
   4 Isopentenyldiphosphate + Farnesyldiphosphate => 4 PPi + all-trans-Heptaprenyl diphosphate + 4 H+  (cytosol)
   Genes: lpil:LIP_3428 or rbp:B6259_06225 or sth:STH903 or ral:Rumal_0321

10. Trans,Trans-Farnesyl-Diphosphate:Isopentenyl-Diphosphate Farnesyltranstransferase (rxn38099_c), EC 2.5.1.29
   Isopentenyldiphosphate + Farnesyldiphosphate => Geranylgeranyl diphosphate + PPi + H+  (cytosol)
   Genes: capr:EQM14_07735

11. (E)-4-hydroxy-3-methylbut-2-en-1-yl diphosphate reductase (rxn19956_c), EC 1.17.1.2
   NADPH + H+ + 1-Hydroxy-2-methyl-2-butenyl 4-diphosphate => H2O + NADP + Isopentenyldiphosphate  (cytosol)
   Genes: mtho:MOTHE_c13140 or tfr:BR63_04245 or sth:STH1670

12. Di-Trans,Poly-Cis-Decaprenyl-Diphosphate:Isopentenyl-Diphosphate (rxn32376_c), EC 2.5.1.31
   trans,trans,cis-Geranylgeranyl diphosphate + 7 Isopentenyldiphosphate => 7 PPi + 7 H+ + Bactoprenyl diphosphate  (cytosol)
   Genes: rbp:B6259_05400